One subsystem of Published model iMM904, a genome-scale metabolic model of Saccharomyces cerevisiae S288C: 2 reactions and 6 genes.
The model file names no subsystems; reactions are grouped by the subsystem or pathway that their identifiers have in BiGG, VMH, KEGG or MetaCyc, so a group may be only a fragment of its pathway.

- 2 Reduced glutathione + Hydrogen peroxide ⇌ Oxidized glutathione + 2 H2O in the cytosol. glutathione peridoxase, encoded by GRX2 or GRX1 or GPX2 or HYR1 or GPX1.
- 2 Reduced glutathione + Hydrogen peroxide ⇌ Oxidized glutathione + 2 H2O in the mitochondria. glutathione peroxidase mitochondria (EC 1.11.1.9), encoded by GRX5.

Genes: GRX2, GRX1, GPX2, HYR1, GPX1, GRX5

Subsystem: Glutathione metabolism